One subsystem of Cupriavidus_0 (cgj-tang/MAMBO_MCMC_run), a genome-scale metabolic model of an organism or community that the file does not name: 7 reactions and 6 genes.
The model file names no subsystems; reactions are grouped by the subsystem or pathway that their identifiers have in BiGG, VMH, KEGG or MetaCyc, so a group may be only a fragment of its pathway.

reaction | equation | compartment | EC | gene rule | PMID
5-methyltetrahydrofolate:NADP+ oxidoreductase | NADP + 5-Methyltetrahydrofolate <-> NADPH + H+ + 5-10-Methylenetetrahydrofolate | cytosol_0 | 1.5.1.20 | kb|g.551.peg.6298 | -
5-methyltetrahydrofolate:NAD+ oxidoreductase | NAD + 5-Methyltetrahydrofolate <-> NADH + H+ + 5-10-Methylenetetrahydrofolate | cytosol_0 | 1.5.1.20 | kb|g.551.peg.6298 | -
5,10-methylenetetrahydrofolate:NADP+ oxidoreductase | NADP + 5-10-Methylenetetrahydrofolate <-> NADPH + 5-10-Methenyltetrahydrofolate | cytosol_0 | 1.5.1.5 | (kb|g.551.peg.1722) and (kb|g.551.peg.1722) | -
5,10-Methenyltetrahydrofolate 5-hydrolase(decyclizing) | H2O + 5-10-Methenyltetrahydrofolate <-> H+ + 10-Formyltetrahydrofolate | cytosol_0 | 3.5.4.9 | (kb|g.551.peg.1722) and (kb|g.551.peg.1722) | -
5-Formyltetrahydrofolate cyclo-ligase (ADP-forming) | ATP + 5-Formyltetrahydrofolate -> ADP + Phosphate + 5-10-Methenyltetrahydrofolate | cytosol_0 | 6.3.3.2 | kb|g.551.peg.6362 | -
5,6,7,8-Tetrahydrofolate:NADP+ oxidoreductase | NADP + Tetrahydrofolate <-> NADPH + H+ + Dihydrofolate | cytosol_0 | 1.5.1.3 | ((kb|g.551.peg.73) or (kb|g.551.peg.6518)) or (kb|g.551.peg.6100) | -
Dihydrofolate:NADP+ oxidoreductase | NADP + Dihydrofolate <-> NADPH + H+ + Folate | cytosol_0 | 1.5.1.3 | ((kb|g.551.peg.73) or (kb|g.551.peg.6518)) or (kb|g.551.peg.6100) | -

Genes: kb|g.551.peg.6298, kb|g.551.peg.1722, kb|g.551.peg.73, kb|g.551.peg.6518, kb|g.551.peg.6100, kb|g.551.peg.6362

Subsystem: One carbon pool by folate